Path2Models BMID000000142335: Purine metabolism
Organism: Mycobacterium tuberculosis 7199-99
71 reactions and 60 genes.
The model assigns no subsystems; reactions are grouped by the KEGG pathway of their KEGG reaction, so a group may be only a fragment of its pathway. Arrows are two-way because the pipeline did not curate directions.

reaction | equation | compartment | EC | gene rule | PMID
ATP:pyruvate 2-O-phosphotransferase | pyruvate + ATP <=> H(+) + ADP + phosphoenolpyruvate | intracellular | 2.7.1.40 | MT7199_1637 or MT7199_2478 | -
GTP:pyruvate 2-O-phosphotransferase | H(+) + pyruvate + GTP <=> H(+) + GDP(2-) + phosphoenolpyruvate | intracellular | 2.7.1.40 | MT7199_1637 or MT7199_2478 | -
2'-Deoxyguanosine 5'-diphosphate:oxidized-thioredoxin 2'-oxidoreductase | thioredoxin + GDP(2-) <=> thioredoxin disulfide + H2O + dGDP | intracellular | 1.17.4.1 | MT7199_0237 or MT7199_0583 or MT7199_2009 or MT7199_3082 or MT7199_3085 | -
ATP:dGMP phosphotransferase | dGDP + ADP <=> ATP + dGMP(2-) | intracellular | 2.7.4.12, 2.7.4.8 | MT7199_1419 | -
2'-Deoxyguanosine 5'-triphosphate diphosphohydrolase | H2O + dGTP(3-) <=> H(+) + diphosphate(3-) + dGMP(2-) | intracellular | 3.5.4.25, 3.6.1.-, 3.6.1.19, 3.6.1.23, 3.6.1.55, 3.6.1.56 | MT7199_1045 or MT7199_1373 | -
5-phosphoribosylamine:diphosphate phospho-alpha-D-ribosyltransferase (glutamate-amidating) | H2O + L-glutamine zwitterion + 5-phosphoribosyl diphosphate <=> diphosphate(3-) + 5-phosphonato-D-ribosylaminium(1-) + L-glutamate | intracellular | 2.4.2.14 | MT7199_0827 | -
Xanthosine-5'-phosphate:L-glutamine amido-ligase (AMP-forming) | H2O + 5'-xanthylate(2-) + ATP + L-glutamine zwitterion <=> 2 H(+) + diphosphate(3-) + GMP(3-) + AMP + L-glutamate | intracellular | 6.3.4.1, 6.3.5.2 | MT7199_3443 | -
5'-Phosphoribosylformylglycinamide:L-glutamine amido-ligase (ADP-forming) | H2O + ATP + L-glutamine zwitterion + N(2)-formyl-N(1)-(5-phospho-D-ribosyl)glycinamide(2-) <=> H(+) + 2-(Formamido)-N1-(5-prime-phosphoribosyl)acetamidine + ADP + L-glutamate + phosphate | intracellular | 6.3.5.3 | MT7199_0808 or MT7199_0809 or MT7199_0822 | -
2-(Formamido)-N1-(5-phosphoribosyl)acetamidine cyclo-ligase (ADP-forming) | H(+) + ATP + 2-(Formamido)-N1-(5-prime-phosphoribosyl)acetamidine <=> H(+) + 5-amino-1-(5-phosphonato-D-ribosyl)imidazol-3-ium + ADP + phosphate | intracellular | 6.3.3.1 | MT7199_0828 | -
5-amino-1-(5-phospho-D-ribosyl)imidazole:carbon-dioxide ligase (ADP-forming) | 2 H(+) + 5-carboxylatoamino-1-(5-O-phosphonato-D-ribosyl)imidazole(3-) + ADP + phosphate <=> ATP + 5-amino-1-(5-phosphonato-D-ribosyl)imidazol-3-ium + bicarbonate | intracellular | 6.3.4.18 | MT7199_3318 | -
Xanthosine-5'-phosphate:ammonia ligase (AMP-forming) | 2 H(+) + diphosphate(3-) + GMP(3-) + AMP <=> NH4(+) + 5'-xanthylate(2-) + ATP | intracellular | 6.3.4.1, 6.3.5.2 | MT7199_3443 | -
Deoxyadenosine aminohydrolase | H(+) + H2O + 2'-deoxyadenosine <=> NH4(+) + 2'-deoxyinosine | intracellular | 3.5.4.17, 3.5.4.4 | MT7199_3356 | -
Deoxyinosine:orthophosphate ribosyltransferase | hypoxanthine + 2-deoxy-alpha-D-ribose 1-phosphate(2-) <=> phosphate + 2'-deoxyinosine | intracellular | 2.4.2.1, 2.4.2.4 | MT7199_3349 | -
Adenosine aminohydrolase | H(+) + H2O + adenosine <=> NH4(+) + inosine | intracellular | 3.5.4.4 | MT7199_3356 | -
inosine:phosphate alpha-D-ribosyltransferase | hypoxanthine + alpha-D-ribose 1-phosphate(2-) <=> inosine + phosphate | intracellular | 2.4.2.1, 2.4.2.15, 2.4.2.44 | MT7199_3349 | -
Urea amidohydrolase | 2 H(+) + urea + H2O <=> CO(2) + 2 NH4(+) | intracellular | 3.5.1.5 | MT7199_1874 or MT7199_1875 or MT7199_1876 | -
IMP:NAD+ oxidoreductase | H(+) + NADH(2-) + 5'-xanthylate(2-) <=> IMP(2-) + H2O + NAD(+) | intracellular | 1.1.1.205 | MT7199_1869 or MT7199_3457 or MT7199_3458 | -
IMP:L-aspartate ligase (GDP-forming) | H(+) + IMP(2-) + L-aspartate(1-) + GTP <=> 2 H(+) + GDP(2-) + N(6)-(1,2-dicarboxylatoethyl)-AMP(4-) + phosphate | intracellular | 6.3.4.4 | MT7199_0363 | -
N6-(1,2-dicarboxyethyl)AMP AMP-lyase (fumarate-forming) | AMP + fumarate(2-) <=> N(6)-(1,2-dicarboxylatoethyl)-AMP(4-) | intracellular | 4.3.2.2 | MT7199_0798 | -
ATP:GMP phosphotransferase | H(+) + GMP(3-) + ATP <=> GDP(2-) + ADP | intracellular | 2.7.4.8 | MT7199_1419 | -
polyribonucleotide:phosphate guanylyltransferase | A 3'-phosphopolynucleotide + phosphate <=> GDP(2-) + A 3'-phosphopolynucleotide | intracellular | 2.7.7.8 | MT7199_2816 | -
polyribonucleotide:phosphate adenylyltransferase | A 3'-phosphopolynucleotide + phosphate <=> A 3'-phosphopolynucleotide + ADP | intracellular | 2.7.7.8 | MT7199_2816 | -
ATP:polynucleotide adenylyltransferase | ATP + A 3'-phosphopolynucleotide <=> diphosphate(3-) + A 3'-phosphopolynucleotide | intracellular | 2.7.7.19, 2.7.7.48, 2.7.7.6 | MT7199_0685 or MT7199_0686 or MT7199_1420 or MT7199_3505 | -
GTP:RNA guanylyltransferase (DNA-directed) | A 3'-phosphopolynucleotide + GTP <=> diphosphate(3-) + A 3'-phosphopolynucleotide | intracellular | 2.7.7.48, 2.7.7.6 | MT7199_0685 or MT7199_0686 or MT7199_1420 or MT7199_3505 | -
Deoxyadenosine 5'-triphosphate:DNA deoxynucleotidyltransferase (DNA-directed) | diphosphate(3-) + DNA <=> dATP + DNA | intracellular | 2.7.7.7 | MT7199_0002 or MT7199_1583 or MT7199_1649 or MT7199_2221 or MT7199_2445 or MT7199_3707 or MT7199_3777 or MT7199_3787 | -
ATP:dADP phosphotransferase | ATP + dADP <=> dATP + ADP | intracellular | 2.7.4.6 | MT7199_2478 or MT7199_1637 | -
dATP:pyruvate 2-O-phosphotransferase | pyruvate + dATP <=> H(+) + dADP + phosphoenolpyruvate | intracellular | 2.7.1.40 | MT7199_1637 or MT7199_2478 | -
2'-Deoxyadenosine 5'-diphosphate:oxidized-thioredoxin 2'-oxidoreductase | thioredoxin + ADP <=> thioredoxin disulfide + H2O + dADP | intracellular | 1.17.4.1 | MT7199_0237 or MT7199_0583 or MT7199_2009 or MT7199_3082 or MT7199_3085 | -
ATP:dAMP phosphotransferase | dADP + ADP <=> ATP + dAMP | intracellular | 2.7.4.11, 2.7.4.3 | MT7199_0752 | -
dGTP:pyruvate 2-O-phosphotransferase | pyruvate + dGTP(3-) <=> H(+) + dGDP + phosphoenolpyruvate | intracellular | 2.7.1.40 | MT7199_1637 or MT7199_2478 | -
ATP:dGDP phosphotransferase | H(+) + ATP + dGDP <=> dGTP(3-) + ADP | intracellular | 2.7.4.6 | MT7199_2478 or MT7199_1637 | -
Deoxyguanosine 5'-triphosphate:DNA deoxynucleotidyltransferase (DNA-directed) | diphosphate(3-) + DNA <=> dGTP(3-) + DNA | intracellular | 2.7.7.7 | MT7199_0002 or MT7199_1583 or MT7199_1649 or MT7199_2221 or MT7199_2445 or MT7199_3707 or MT7199_3777 or MT7199_3787 | -
dGTP triphosphohydrolase | H2O + dGTP(3-) <=> H(+) + triphosphate(4-) + 2'-deoxyguanosine | intracellular | 3.1.5.1 | MT7199_2377 | -
Deoxyguanosine:orthophosphate ribosyltransferase | guanine + 2-deoxy-alpha-D-ribose 1-phosphate(2-) <=> 2'-deoxyguanosine + phosphate | intracellular | 2.4.2.1, 2.4.2.4 | MT7199_3349 | -
AMP:diphosphate phospho-D-ribosyltransferase | adenine + 5-phosphoribosyl diphosphate <=> diphosphate(3-) + AMP | intracellular | 2.4.2.7, 2.4.2.8 | MT7199_2615 | -
IMP:diphosphate phospho-D-ribosyltransferase | hypoxanthine + 5-phosphoribosyl diphosphate <=> diphosphate(3-) + IMP(2-) | intracellular | 2.4.2.8 | MT7199_3687 | -
Inosine 5'-triphosphate pyrophosphohydrolase | H2O + ITP(3-) <=> H(+) + diphosphate(3-) + IMP(2-) | intracellular | 3.6.1.-, 3.6.1.19, 3.6.1.8 | MT7199_1045 or MT7199_1373 | -
IMP 1,2-hydrolase (decyclizing) | IMP(2-) + H2O <=> 5-formamido-1-(5-phospho-D-ribosyl)imidazole-4-carboxamide(2-) | intracellular | 2.1.2.3, 3.5.4.10 | MT7199_0976 | -
10-Formyltetrahydrofolate:5'-phosphoribosyl-5-amino-4-imidazolecarboxamide formyltransferase | 10-formyltetrahydrofolate(2-) + 5-amino-1-(5-phospho-D-ribosyl)imidazole-4-carboxamide(2-) <=> 5-formamido-1-(5-phospho-D-ribosyl)imidazole-4-carboxamide(2-) + (6S)-5,6,7,8-tetrahydrofolate | intracellular | 2.1.2.3 | MT7199_0976 or MT7199_0394 or MT7199_0975 | -
5-formaminoimidazole-4-carboxamide-1-beta-D-ribofuranosyl 5'-monophosphate synthetase | ATP + 5-amino-1-(5-phospho-D-ribosyl)imidazole-4-carboxamide(2-) + formate <=> 5-formamido-1-(5-phospho-D-ribosyl)imidazole-4-carboxamide(2-) + ADP + phosphate | intracellular | 6.3.4.- | MT7199_0976 | -
10-Formyltetrahydrofolate:5'-phosphoribosylglycinamide formyltransferase | H(+) + N(2)-formyl-N(1)-(5-phospho-D-ribosyl)glycinamide(2-) + (6S)-5,6,7,8-tetrahydrofolate <=> 10-formyltetrahydrofolate(2-) + N(1)-(5-phospho-D-ribosyl)glycinamide(1-) | intracellular | 2.1.2.2 | MT7199_0394 or MT7199_0975 or MT7199_0976 | -
5-Phospho-D-ribosylamine:glycine ligase (ADP-forming) | H(+) + N(1)-(5-phospho-D-ribosyl)glycinamide(1-) + ADP + phosphate <=> glycine + ATP + 5-phosphonato-D-ribosylaminium(1-) | intracellular | 6.3.4.13 | MT7199_0793 | -
5'-Inosinate phosphoribohydrolase | hypoxanthine + D-ribose 5-phosphate <=> IMP(2-) + H2O | intracellular | 3.2.2.12 | MT7199_3687 | -
XMP:pyrophosphate phosphoribosyltransferase | 9H-xanthine + 5-phosphoribosyl diphosphate <=> diphosphate(3-) + 5'-xanthylate(2-) | intracellular | 2.4.2.22, 2.4.2.8 | MT7199_3687 | -
GMP:diphosphate 5-phospho-alpha-D-ribosyltransferase | guanine + 5-phosphoribosyl diphosphate <=> diphosphate(3-) + GMP(3-) | intracellular | 2.4.2.22, 2.4.2.7, 2.4.2.8 | MT7199_3687 or MT7199_2615 | -
GTP diphosphohydrolase (diphosphate-forming) | H2O + GTP <=> H(+) + diphosphate(3-) + GMP(3-) | intracellular | 3.5.4.25, 3.6.1.19, 3.6.1.55, 3.6.1.8, 3.6.1.9 | MT7199_1045 or MT7199_1373 | -
ATP:sulfate adenylyltransferase | H(+) + ATP + sulfate <=> diphosphate(3-) + adenosine 5'-phosphosulfate | intracellular | 2.7.7.4 | MT7199_1314 or MT7199_1315 | -
ATP:adenylylsulfate 3'-phosphotransferase | H(+) + 3'-phosphoadenosine-5'-phosphosulfate + ADP <=> adenosine 5'-phosphosulfate + ATP | intracellular | 2.7.1.25 | MT7199_1315 or MT7199_2161 | -
XTP pyrophosphohydrolase | H(+) + diphosphate(3-) + 5'-xanthylate(2-) <=> XTP(3-) + H2O | intracellular | 3.6.1.-, 3.6.1.19 | MT7199_1045 or MT7199_1373 | -
2'-Deoxyinosine-5'-triphosphate pyrophosphohydrolase | dITP + H2O <=> H(+) + diphosphate(3-) + dIMP | intracellular | 3.6.1.-, 3.6.1.19 | MT7199_1045 or MT7199_1373 | -
1-(5'-Phosphoribosyl)-5-amino-4-imidazolecarboxamide:pyrophosphate phosphoribosyltransferase | 5-phosphoribosyl diphosphate + 5-amino-4-imidazolecarboxyamide <=> diphosphate(3-) + 5-amino-1-(5-phospho-D-ribosyl)imidazole-4-carboxamide(2-) | intracellular | 2.4.2.7 | MT7199_2615 | -
1-(5'-Phosphoribosyl)-5-amino-4-(N-succinocarboxamide)-imidazole AMP-lyase | (2S)-2-[5-amino-1-(5-O-phosphonato-beta-D-ribosyl)imidazole-4-carboxamido]succinate <=> 5-amino-1-(5-phospho-D-ribosyl)imidazole-4-carboxamide(2-) + fumarate(2-) | intracellular | 4.3.2.2 | MT7199_0798 | -
ATP:GDP phosphotransferase | H(+) + GTP + ADP <=> ATP + GDP(2-) | intracellular | 2.7.4.6, 2.7.4.8 | MT7199_2478 or MT7199_1637 | -
ATP:D-ribose-5-phosphate diphosphotransferase | H(+) + AMP + 5-phosphoribosyl diphosphate <=> ATP + D-ribose 5-phosphate | intracellular | 2.7.6.1 | MT7199_1041 | -
D-Ribose 1,5-phosphomutase | alpha-D-ribose 1-phosphate(2-) <=> D-ribose 5-phosphate | intracellular | 5.4.2.2, 5.4.2.7 | MT7199_3102 | -
ADP-ribose ribophosphohydrolase | H2O + ADP-D-ribose <=> 2 H(+) + AMP + D-ribose 5-phosphate | intracellular | 3.6.1.-, 3.6.1.13, 3.6.1.21, 3.6.1.53 | MT7199_1722 | -
1-(5-Phosphoribosyl)-5-amino-4-carboxyimidazole:L-aspartate ligase (ADP-forming) | H(+) + (2S)-2-[5-amino-1-(5-O-phosphonato-beta-D-ribosyl)imidazole-4-carboxamido]succinate + ADP + phosphate <=> ATP + L-aspartate(1-) + 5-amino-1-(5-phosphonato-D-ribosyl)imidazole-4-carboxylate | intracellular | 6.3.2.6 | MT7199_0801 | -
5-carboxyamino-1-(5-phospho-D-ribosyl)imidazole carboxymutase | 5-amino-1-(5-phosphonato-D-ribosyl)imidazole-4-carboxylate <=> 5-carboxylatoamino-1-(5-O-phosphonato-D-ribosyl)imidazole(3-) | intracellular | 5.4.99.18 | MT7199_3317 | -
ATP:ADP phosphatransferase | ATP + ADP <=> ATP + ADP | intracellular | 2.4.2.12, 2.7.4.6, 3.6.4.10 | MT7199_2478 or MT7199_1637 | -
ATP:AMP phosphotransferase | AMP + ATP <=> 2 ADP | intracellular | 2.7.4.3 | MT7199_0752 | -
ATP:adenosine 5'-phosphotransferase | H(+) + AMP + ADP <=> adenosine + ATP | intracellular | 2.7.1.20, 2.7.1.74 | MT7199_2232 | -
Adenosine:phosphate alpha-D-ribosyltransferase | adenosine + phosphate <=> adenine + alpha-D-ribose 1-phosphate(2-) | intracellular | 2.4.2.1, 2.4.2.28 | MT7199_3349 | -
Deoxyadenosine:orthophosphate ribosyltransferase | adenine + 2-deoxy-alpha-D-ribose 1-phosphate(2-) <=> 2'-deoxyadenosine + phosphate | intracellular | 2.4.2.1, 2.4.2.4 | MT7199_3349 | -
Adenosine ribohydrolase | H2O + adenosine <=> adenine + beta-D-ribose | intracellular | 3.2.2.1, 3.2.2.7, 3.2.2.8 | MT7199_3349 | -
Xanthosine:orthophosphate ribosyltransferase | 9H-xanthine + alpha-D-ribose 1-phosphate(2-) <=> xanthosine + phosphate | intracellular | 2.4.2.-, 2.4.2.1 | MT7199_3349 | -
guanosine:phosphate alpha-D-ribosyltransferase | guanine + alpha-D-ribose 1-phosphate(2-) <=> guanosine + phosphate | intracellular | 2.4.2.1, 2.4.2.15 | MT7199_3349 | -
Adenosine 5'-monophosphate phosphohydrolase | adenosine + phosphate <=> AMP + H2O | intracellular | 3.1.3.1, 3.1.3.2, 3.1.3.31, 3.1.3.5, 3.1.3.6, 3.6.1.11, 3.6.1.5, 3.6.1.9 | MT7199_2232 | -
ATP:IDP phosphotransferase | H(+) + ATP + IDP <=> ITP(3-) + ADP | intracellular | 2.7.4.6 | MT7199_2478 | -
guanosine 3'-diphosphate 5'-triphosphate 5'-phosphohydrolase | 2 H(+) + guanosine 3',5'-bis(diphosphate) + phosphate <=> H(+) + guanosine 3'-diphosphate 5'-triphosphate + H2O | intracellular | 3.6.1.11, 3.6.1.40 | MT7199_0507 or MT7199_1050 | -
ATP:GTP 3'-diphosphotransferase | H(+) + AMP + guanosine 3'-diphosphate 5'-triphosphate <=> ATP + GTP | intracellular | 2.7.6.5 | MT7199_2614 | -
ATP:dIDP phosphotransferase | dIDP + ATP <=> dITP + ADP | intracellular | 2.7.4.6 | MT7199_2478 | -